A KEGG organism pathway
Organism: Rhizobium croatiense (Prokaryotes > Bacteria > Alphaproteobacteria > Rhizobium) (part 3 of 7)
Projected from a reference pathway through KEGG orthologs, so not all of it need apply to this organism.

Reaction sequence 35:
(3) Guanine <=> Xanthine. Guanine + H2O <=> Xanthine + Ammonia (R01676, EC 3.5.4.3). Catalysed by guanine deaminase: guaD (PYR68_14060).
(4) Xanthine <=> Urate. Reaction R02103 (xdhA, xdhB), as in step 7 of reaction sequence 19.

Reaction sequence 36:
(1) 3-Phospho-D-glycerate <=> 3-Phosphonooxypyruvate. 3-Phospho-D-glycerate + NAD+ <=> 3-Phosphonooxypyruvate + NADH + H+ (R01513, EC 1.1.1.95). Catalysed by D-3-phosphoglycerate dehydrogenase / 2-oxoglutarate reductase: serA (PYR68_15750).
(2) 3-Phosphonooxypyruvate <=> O-Phospho-L-serine. O-Phospho-L-serine + 2-Oxoglutarate <=> 3-Phosphonooxypyruvate + L-Glutamate (R04173, EC 2.6.1.52). Catalysed by phosphoserine aminotransferase: PYR68_15755.
(3) O-Phospho-L-serine <=> L-Serine. O-Phospho-L-serine + H2O <=> L-Serine + Orthophosphate (R00582, EC 3.1.3.3). Catalysed by phosphoserine phosphatase: serB (PYR68_12400).

Reaction sequence 37:
(1) L-Glutamate <=> L-Glutamyl 5-phosphate. ATP + L-Glutamate <=> ADP + L-Glutamyl 5-phosphate (R00239, EC 2.7.2.11). Catalysed by glutamate 5-kinase: proB (PYR68_19370).
(2) L-Glutamyl 5-phosphate <=> L-Glutamate 5-semialdehyde. L-Glutamate 5-semialdehyde + Orthophosphate + NADP+ <=> L-Glutamyl 5-phosphate + NADPH + H+ (R03313, EC 1.2.1.41). Catalysed by glutamate-5-semialdehyde dehydrogenase: PYR68_19375.
(3) L-Glutamate 5-semialdehyde <=> (S)-1-Pyrroline-5-carboxylate. L-Glutamate 5-semialdehyde <=> (S)-1-Pyrroline-5-carboxylate + H2O (R03314). Non-enzymatic.
(4) (S)-1-Pyrroline-5-carboxylate <=> L-Proline. L-Proline + NADP+ <=> (S)-1-Pyrroline-5-carboxylate + NADPH + H+ (R01251, EC 1.5.1.2). Catalysed by pyrroline-5-carboxylate reductase: proC (PYR68_13465).

Reaction sequence 38:
(1) alpha-D-Glucose <=> alpha-D-Glucose 6-phosphate. ATP + alpha-D-Glucose <=> ADP + alpha-D-Glucose 6-phosphate (R01786, EC 2.7.1.2). Catalysed by glucokinase: PYR68_20620.
(2) alpha-D-Glucose 6-phosphate <=> D-Glucose 1-phosphate. D-Glucose 1-phosphate <=> alpha-D-Glucose 6-phosphate (R00959, EC 5.4.2.2). Catalysed by phosphoglucomutase: PYR68_16545.
(3) D-Glucose 1-phosphate <=> UDP-glucose. Reaction R00289 (galU), as in step 1 of reaction sequence 33.

Reaction sequence 39:
(1) Choline <=> Betaine aldehyde. Choline + Acceptor <=> Betaine aldehyde + Reduced acceptor (R01025, EC 1.1.99.1). Catalysed by choline dehydrogenase: betA (PYR68_03965).
(2) Betaine aldehyde <=> Betaine. Betaine aldehyde + NAD+ + H2O <=> Betaine + NADH + 2 H+ (R02565, EC 1.2.1.8). Catalysed by betaine-aldehyde dehydrogenase: betB (PYR68_03970), PYR68_17370. Alternatively: Betaine aldehyde + NADP+ + H2O <=> Betaine + NADPH + 2 H+ (R02566, EC 1.2.1.8). Catalysed by betaine-aldehyde dehydrogenase: betB, PYR68_17370.

Reaction sequence 40:
(1) Nitrate <=> Nitrite. Nitrite + Acceptor + H2O <=> Nitrate + Reduced acceptor (R00798, EC 1.7.99.-). Catalysed by assimilatory nitrate reductase catalytic subunit: PYR68_07280.
(2) Nitrite <=> Ammonia. Ammonia + 3 NAD+ + 2 H2O <=> Nitrite + 3 NADH + 3 H+ (R00787, EC 1.7.1.4). Catalysed by nitrite reductase [NAD(P)H] small subunit: nirD (PYR68_07285); nitrite reductase [NAD(P)H] large subunit: nirB (PYR68_07290). Alternatively: Ammonia + 3 NADP+ + 2 H2O <=> Nitrite + 3 NADPH + 3 H+ (R00789, EC 1.7.1.4). Catalysed by nitrite reductase [NAD(P)H] small subunit: nirD; nitrite reductase [NAD(P)H] large subunit: nirB.

Reaction sequence 41:
(1) Phosphatidylethanolamine <=> Phosphatidyl-N-methylethanolamine. S-Adenosyl-L-methionine + Phosphatidylethanolamine <=> S-Adenosyl-L-homocysteine + Phosphatidyl-N-methylethanolamine (R02056, EC 2.1.1.17). Catalysed by phosphatidylethanolamine/phosphatidyl-N-methylethanolamine N-methyltransferase: PYR68_00460, PYR68_04330, PYR68_21305.
(2) Phosphatidyl-N-methylethanolamine <=> Phosphatidyl-N-dimethylethanolamine. S-Adenosyl-L-methionine + Phosphatidyl-N-methylethanolamine <=> S-Adenosyl-L-homocysteine + Phosphatidyl-N-dimethylethanolamine (R03424, EC 2.1.1.71). Catalysed by phosphatidylethanolamine/phosphatidyl-N-methylethanolamine N-methyltransferase: PYR68_00460, PYR68_04330, PYR68_21305.
(3) Phosphatidyl-N-dimethylethanolamine <=> Phosphatidylcholine. S-Adenosyl-L-methionine + Phosphatidyl-N-dimethylethanolamine <=> S-Adenosyl-L-homocysteine + Phosphatidylcholine (R01320, EC 2.1.1.71). Catalysed by phosphatidylethanolamine/phosphatidyl-N-methylethanolamine N-methyltransferase: PYR68_00460, PYR68_04330, PYR68_21305.

Reaction sequence 42:
(1) Phosphatidate <=> CDP-diacylglycerol. CTP + Phosphatidate <=> Diphosphate + CDP-diacylglycerol (R01799, EC 2.7.7.41). Catalysed by phosphatidate cytidylyltransferase: PYR68_08205.
(2) CDP-diacylglycerol <=> Phosphatidylserine. CDP-diacylglycerol + L-Serine <=> CMP + Phosphatidylserine (R01800, EC 2.7.8.8). Catalysed by CDP-diacylglycerol---serine O-phosphatidyltransferase: pssA (PYR68_05355).
(3) Phosphatidylserine <=> Phosphatidylethanolamine. Phosphatidylserine <=> Phosphatidylethanolamine + CO2 (R02055, EC 4.1.1.65). Catalysed by phosphatidylserine decarboxylase: PYR68_05360.

Reaction sequence 43:
(1) Carbamoyl phosphate + L-Ornithine <=> L-Citrulline. Carbamoyl phosphate + L-Ornithine <=> Orthophosphate + L-Citrulline (R01398, EC 2.1.3.3). Catalysed by ornithine carbamoyltransferase: argF (PYR68_00965).
(2) L-Citrulline + L-Aspartate <=> N-(L-Arginino)succinate. ATP + L-Citrulline + L-Aspartate <=> AMP + Diphosphate + N-(L-Arginino)succinate (R01954, EC 6.3.4.5). Catalysed by argininosuccinate synthase: PYR68_18620.
(3) N-(L-Arginino)succinate <=> L-Arginine + Fumarate. N-(L-Arginino)succinate <=> Fumarate + L-Arginine (R01086, EC 4.3.2.1). Catalysed by argininosuccinate lyase: argH (PYR68_17860).

Reaction sequence 44:
(1) UDP-glucose <=> UDP-glucuronate. UDP-glucose + H2O + 2 NAD+ <=> UDP-glucuronate + 2 NADH + 2 H+ (R00286, EC 1.1.1.22). Catalysed by UDPglucose 6-dehydrogenase: PYR68_14570.
(2) UDP-glucuronate <=> UDP-D-xylose. UDP-glucuronate <=> UDP-D-xylose + CO2 (R01384, EC 4.1.1.35). Catalysed by UDP-glucuronate decarboxylase: PYR68_20080.
(3) UDP-D-xylose <=> UDP-L-arabinose. UDP-L-arabinose <=> UDP-D-xylose (R01473, EC 5.1.3.5). Catalysed by UDP-arabinose 4-epimerase: galE (PYR68_20085).

Reaction sequence 45:
(1) UDP-N-acetyl-alpha-D-glucosamine <=> UDP-2-acetamido-4-dehydro-2,6-dideoxyglucose. UDP-N-acetyl-alpha-D-glucosamine <=> UDP-2-acetamido-4-dehydro-2,6-dideoxyglucose + H2O (R10266, EC 4.2.1.135). Catalysed by UDP-N-acetylglucosamine 4,6-dehydratase: PYR68_02055.
(2) UDP-2-acetamido-4-dehydro-2,6-dideoxyglucose <=> UDP-2-acetamido-2,6-dideoxy-alpha-D-glucose. UDP-2-acetamido-4-dehydro-2,6-dideoxyglucose + NADPH + H+ <=> UDP-2-acetamido-2,6-dideoxy-alpha-D-glucose + NADP+ (R12556, EC 1.1.1.426). Catalysed by UDP-N-acetyl-alpha-D-quinovosamine dehydrogenase: PYR68_12665. Alternatively: UDP-2-acetamido-4-dehydro-2,6-dideoxyglucose + NADH + H+ <=> UDP-2-acetamido-2,6-dideoxy-alpha-D-glucose + NAD+ (R12760, EC 1.1.1.426). Catalysed by UDP-N-acetyl-alpha-D-quinovosamine dehydrogenase: PYR68_12665.

Reaction sequence 46:
(1) L-Serine <=> O-Acetyl-L-serine. L-Serine + Acetyl-CoA <=> O-Acetyl-L-serine + CoA (R00586, EC 2.3.1.30). Catalysed by serine O-acetyltransferase: cysE (PYR68_08040), cysE (PYR68_16710).
(2) O-Acetyl-L-serine + Hydrogen sulfide <=> L-Cysteine. O-Acetyl-L-serine + Hydrogen sulfide <=> L-Cysteine + Acetate (R00897, EC 2.5.1.47). Catalysed by cysteine synthase: PYR68_07245, cysK (PYR68_21360).

Reaction sequence 47:
(1) L-Arginine <=> L-Ornithine. L-Arginine + H2O <=> L-Ornithine + Urea (R00551, EC 3.5.3.1). Catalysed by arginase: rocF (PYR68_18180).
(2) L-Ornithine <=> Putrescine. L-Ornithine <=> Putrescine + CO2 (R00670, EC 4.1.1.17). Catalysed by ornithine decarboxylase: odc2 (PYR68_16725).

Reaction sequence 48:
(1) L-Glutamate <=> gamma-L-Glutamyl-L-cysteine. ATP + L-Glutamate + L-Cysteine <=> ADP + Orthophosphate + gamma-L-Glutamyl-L-cysteine (R00894, EC 6.3.2.2). Catalysed by glutamate---cysteine ligase: PYR68_02270.
(2) gamma-L-Glutamyl-L-cysteine <=> Glutathione. ATP + gamma-L-Glutamyl-L-cysteine + Glycine <=> ADP + Orthophosphate + Glutathione (R00497, EC 6.3.2.3). Catalysed by glutathione synthase: gshB (PYR68_21335).

Reaction sequence 49:
(1) (S)-Malate <=> Pyruvate + CO2. (S)-Malate + NADP+ <=> Pyruvate + CO2 + NADPH + H+ (R00216, EC 1.1.1.40). Catalysed by malate dehydrogenase (oxaloacetate-decarboxylating)(NADP+): PYR68_00165, PYR68_10100.
(2) Pyruvate <=> Phosphoenolpyruvate. ATP + Pyruvate + Orthophosphate <=> AMP + Phosphoenolpyruvate + Diphosphate (R00206, EC 2.7.9.1). Catalysed by pyruvate, orthophosphate dikinase: ppdK (PYR68_03250).

Reaction sequence 50:
(1) GDP-mannose <=> GDP-4-dehydro-6-deoxy-D-mannose. GDP-mannose <=> GDP-4-dehydro-6-deoxy-D-mannose + H2O (R00888, EC 4.2.1.47). Catalysed by GDPmannose 4,6-dehydratase: gmd (PYR68_02170).
(2) GDP-4-dehydro-6-deoxy-D-mannose <=> GDP-L-fucose. GDP-L-fucose + NADP+ <=> GDP-4-dehydro-6-deoxy-D-mannose + NADPH + H+ (R05692, EC 1.1.1.271). Catalysed by GDP-L-fucose synthase: PYR68_02175.

Reaction sequence 51 (genes listed for only part of it):
(1) Palmitoyl-CoA <=> trans-Hexadec-2-enoyl-CoA. Palmitoyl-CoA + FAD <=> trans-Hexadec-2-enoyl-CoA + FADH2 (R01279, EC 1.3.8.7). Catalysed by acyl-CoA dehydrogenase: PYR68_19225.
(2) trans-Hexadec-2-enoyl-CoA <=> (S)-3-Hydroxyhexadecanoyl-CoA. (S)-3-Hydroxyhexadecanoyl-CoA <=> trans-Hexadec-2-enoyl-CoA + H2O (R04738, EC 4.2.1.17). Catalysed by enoyl-CoA hydratase: PYR68_21515; 3-hydroxyacyl-CoA dehydrogenase / enoyl-CoA hydratase / 3-hydroxybutyryl-CoA epimerase: PYR68_01165.
(3) (S)-3-Hydroxyhexadecanoyl-CoA <=> 3-Oxopalmitoyl-CoA. (S)-3-Hydroxyhexadecanoyl-CoA + NAD+ <=> 3-Oxopalmitoyl-CoA + NADH + H+ (R04737, EC 1.1.1.35). Catalysed by 3-hydroxyacyl-CoA dehydrogenase / enoyl-CoA hydratase / 3-hydroxybutyryl-CoA epimerase: PYR68_01165.
(4) 3-Oxopalmitoyl-CoA <=> Tetradecanoyl-CoA + Acetyl-CoA. Reaction R03991. No gene is listed for this step.
(5) Tetradecanoyl-CoA <=> trans-Tetradec-2-enoyl-CoA. Tetradecanoyl-CoA + FAD <=> trans-Tetradec-2-enoyl-CoA + FADH2 (R03990, EC 1.3.8.7). Catalysed by acyl-CoA dehydrogenase: PYR68_19225.
(6) trans-Tetradec-2-enoyl-CoA <=> (S)-3-Hydroxytetradecanoyl-CoA. (S)-3-Hydroxytetradecanoyl-CoA <=> trans-Tetradec-2-enoyl-CoA + H2O (R04740, EC 4.2.1.17). Catalysed by enoyl-CoA hydratase: PYR68_21515; 3-hydroxyacyl-CoA dehydrogenase / enoyl-CoA hydratase / 3-hydroxybutyryl-CoA epimerase: PYR68_01165.
(7) (S)-3-Hydroxytetradecanoyl-CoA <=> 3-Oxotetradecanoyl-CoA. (S)-3-Hydroxytetradecanoyl-CoA + NAD+ <=> 3-Oxotetradecanoyl-CoA + NADH (R04739, EC 1.1.1.35). Catalysed by 3-hydroxyacyl-CoA dehydrogenase / enoyl-CoA hydratase / 3-hydroxybutyryl-CoA epimerase: PYR68_01165.
(8) 3-Oxotetradecanoyl-CoA <=> Lauroyl-CoA + Acetyl-CoA. Reaction R03858. No gene is listed for this step.
(9) Lauroyl-CoA <=> 2-trans-Dodecenoyl-CoA. Lauroyl-CoA + FAD <=> 2-trans-Dodecenoyl-CoA + FADH2 (R03857, EC 1.3.8.7). Catalysed by acyl-CoA dehydrogenase: PYR68_19225.
(10) 2-trans-Dodecenoyl-CoA <=> (S)-3-Hydroxydodecanoyl-CoA. (S)-3-Hydroxydodecanoyl-CoA <=> 2-trans-Dodecenoyl-CoA + H2O (R04170, EC 4.2.1.17). Catalysed by enoyl-CoA hydratase: PYR68_21515; 3-hydroxyacyl-CoA dehydrogenase / enoyl-CoA hydratase / 3-hydroxybutyryl-CoA epimerase: PYR68_01165.
(11) (S)-3-Hydroxydodecanoyl-CoA <=> 3-Oxododecanoyl-CoA. (S)-3-Hydroxydodecanoyl-CoA + NAD+ <=> 3-Oxododecanoyl-CoA + NADH + H+ (R04741, EC 1.1.1.35). Catalysed by 3-hydroxyacyl-CoA dehydrogenase / enoyl-CoA hydratase / 3-hydroxybutyryl-CoA epimerase: PYR68_01165.
(12) 3-Oxododecanoyl-CoA <=> Decanoyl-CoA + Acetyl-CoA. Reaction R04742. No gene is listed for this step.
(13) Decanoyl-CoA <=> trans-Dec-2-enoyl-CoA. Decanoyl-CoA + FAD <=> trans-Dec-2-enoyl-CoA + FADH2 (R04754, EC 1.3.8.7). Catalysed by acyl-CoA dehydrogenase: PYR68_19225.
(14) trans-Dec-2-enoyl-CoA <=> (S)-Hydroxydecanoyl-CoA. (S)-Hydroxydecanoyl-CoA <=> trans-Dec-2-enoyl-CoA + H2O (R04744, EC 4.2.1.17). Catalysed by enoyl-CoA hydratase: PYR68_21515; 3-hydroxyacyl-CoA dehydrogenase / enoyl-CoA hydratase / 3-hydroxybutyryl-CoA epimerase: PYR68_01165.
(15) (S)-Hydroxydecanoyl-CoA <=> 3-Oxodecanoyl-CoA. Reaction R04743. No gene is listed for this step.
(16) 3-Oxodecanoyl-CoA <=> Octanoyl-CoA + Acetyl-CoA. Reaction R03778. No gene is listed for this step.
(17) Octanoyl-CoA <=> trans-Oct-2-enoyl-CoA. Octanoyl-CoA + FAD <=> trans-Oct-2-enoyl-CoA + FADH2 (R03777, EC 1.3.8.7). Catalysed by acyl-CoA dehydrogenase: PYR68_19225.
(18) trans-Oct-2-enoyl-CoA <=> (S)-3-Hydroxyoctanoyl-CoA. (S)-3-Hydroxyoctanoyl-CoA <=> trans-Oct-2-enoyl-CoA + H2O (R04746, EC 4.2.1.17). Catalysed by enoyl-CoA hydratase: PYR68_21515; 3-hydroxyacyl-CoA dehydrogenase / enoyl-CoA hydratase / 3-hydroxybutyryl-CoA epimerase: PYR68_01165.
(19) (S)-3-Hydroxyoctanoyl-CoA <=> 3-Oxooctanoyl-CoA. (S)-3-Hydroxyoctanoyl-CoA + NAD+ <=> 3-Oxooctanoyl-CoA + NADH + H+ (R04745, EC 1.1.1.35). Catalysed by 3-hydroxyacyl-CoA dehydrogenase / enoyl-CoA hydratase / 3-hydroxybutyryl-CoA epimerase: PYR68_01165.
(20) 3-Oxooctanoyl-CoA <=> Hexanoyl-CoA + Acetyl-CoA. Reaction R04747. No gene is listed for this step.
(21) Hexanoyl-CoA <=> trans-Hex-2-enoyl-CoA. Hexanoyl-CoA + FAD <=> trans-Hex-2-enoyl-CoA + FADH2 (R04751, EC 1.3.8.7). Catalysed by acyl-CoA dehydrogenase: PYR68_19225.
(22) trans-Hex-2-enoyl-CoA <=> (S)-Hydroxyhexanoyl-CoA. (S)-Hydroxyhexanoyl-CoA <=> trans-Hex-2-enoyl-CoA + H2O (R04749, EC 4.2.1.17). Catalysed by enoyl-CoA hydratase: PYR68_21515; 3-hydroxyacyl-CoA dehydrogenase / enoyl-CoA hydratase / 3-hydroxybutyryl-CoA epimerase: PYR68_01165.
(23) (S)-Hydroxyhexanoyl-CoA <=> 3-Oxohexanoyl-CoA. (S)-Hydroxyhexanoyl-CoA + NAD+ <=> 3-Oxohexanoyl-CoA + NADH + H+ (R04748, EC 1.1.1.35). Catalysed by 3-hydroxyacyl-CoA dehydrogenase / enoyl-CoA hydratase / 3-hydroxybutyryl-CoA epimerase: PYR68_01165.
(24) 3-Oxohexanoyl-CoA <=> Butanoyl-CoA + Acetyl-CoA. Acetyl-CoA + Butanoyl-CoA <=> CoA + 3-Oxohexanoyl-CoA (R01177, EC 2.3.1.9). Catalysed by acetyl-CoA C-acetyltransferase: PYR68_01160, PYR68_19100.
(25) Butanoyl-CoA <=> Crotonoyl-CoA. Butanoyl-CoA + FAD <=> FADH2 + Crotonoyl-CoA (R01175, EC 1.3.8.7). Catalysed by acyl-CoA dehydrogenase: PYR68_19225.
(26) Crotonoyl-CoA <=> (S)-3-Hydroxybutanoyl-CoA. (S)-3-Hydroxybutanoyl-CoA <=> Crotonoyl-CoA + H2O (R03026, EC 4.2.1.150, 4.2.1.17). Catalysed by enoyl-CoA hydratase: PYR68_21515; short-chain-enoyl-CoA hydratase: PYR68_06925; 3-hydroxyacyl-CoA dehydrogenase / enoyl-CoA hydratase / 3-hydroxybutyryl-CoA epimerase: PYR68_01165.
(27) (S)-3-Hydroxybutanoyl-CoA <=> Acetoacetyl-CoA. (S)-3-Hydroxybutanoyl-CoA + NAD+ <=> Acetoacetyl-CoA + NADH + H+ (R01975, EC 1.1.1.35). Catalysed by 3-hydroxyacyl-CoA dehydrogenase / enoyl-CoA hydratase / 3-hydroxybutyryl-CoA epimerase: PYR68_01165.
(28) Acetoacetyl-CoA <=> Acetyl-CoA. 2 Acetyl-CoA <=> CoA + Acetoacetyl-CoA (R00238, EC 2.3.1.9). Catalysed by acetyl-CoA C-acetyltransferase: PYR68_01160, PYR68_19100.

Reaction sequence 52 (genes listed for only part of it):
(1) CO2 + D-Ribulose 1,5-bisphosphate <=> 3-Phospho-D-glycerate. Reaction R00024. No gene is listed for this step.
(2) 3-Phospho-D-glycerate <=> 3-Phospho-D-glyceroyl phosphate. Reaction R01512 (PYR68_16025), as in step 3 of reaction sequence 16.
(3) 3-Phospho-D-glyceroyl phosphate <=> D-Glyceraldehyde 3-phosphate. Reaction R01061 (gap), as in step 2 of reaction sequence 16.
(4) D-Glyceraldehyde 3-phosphate <=> Glycerone phosphate. Reaction R01015 (tpiA), as in step 1 of reaction sequence 16.
(5) D-Glyceraldehyde 3-phosphate + Glycerone phosphate <=> D-Fructose 1,6-bisphosphate. D-Fructose 1,6-bisphosphate <=> Glycerone phosphate + D-Glyceraldehyde 3-phosphate (R01068, EC 4.1.2.13). Catalysed by fructose-bisphosphate aldolase, class I: PYR68_16035.
(6) D-Fructose 1,6-bisphosphate <=> D-Fructose 6-phosphate. Reaction R00762. No gene is listed for this step.
(7) D-Fructose 6-phosphate + D-Glyceraldehyde 3-phosphate <=> D-Erythrose 4-phosphate + D-Xylulose 5-phosphate. Reaction R01067 (PYR68_10305, PYR68_10310, tkt), as in step 8 of reaction sequence 3.
(8) D-Erythrose 4-phosphate + Glycerone phosphate <=> Sedoheptulose 1,7-bisphosphate. Sedoheptulose 1,7-bisphosphate <=> Glycerone phosphate + D-Erythrose 4-phosphate (R01829, EC 4.1.2.13). Catalysed by fructose-bisphosphate aldolase, class I: PYR68_16035.
(9) From the product of step 7: D-Erythrose 4-phosphate + D-Fructose 6-phosphate <=> Sedoheptulose 7-phosphate + D-Glyceraldehyde 3-phosphate. Reaction R08575 (tal), as in step 7 of reaction sequence 3.
(10) From the product of step 8: Sedoheptulose 1,7-bisphosphate <=> Sedoheptulose 7-phosphate. Reaction R01845. No gene is listed for this step.
(11) Sedoheptulose 7-phosphate + D-Glyceraldehyde 3-phosphate <=> D-Ribose 5-phosphate + D-Xylulose 5-phosphate. Reaction R01641 (PYR68_10305, PYR68_10310, tkt), as in step 6 of reaction sequence 3.
(12) D-Ribose 5-phosphate <=> D-Ribulose 5-phosphate. Reaction R01056 (rpiA), as in step 5 of reaction sequence 3.
(13) From the product of step 11: D-Xylulose 5-phosphate <=> D-Ribulose 5-phosphate. Reaction R01529 (rpe), as in step 4 of reaction sequence 3.
(14) D-Ribulose 5-phosphate <=> D-Ribulose 1,5-bisphosphate. Reaction R01523. No gene is listed for this step.

Reaction sequence 53 (genes listed for only part of it):
(1) UDP-N-acetyl-alpha-D-glucosamine <=> UDP-3-O-(3-hydroxytetradecanoyl)-N-acetylglucosamine. (3R)-3-Hydroxytetradecanoyl-[acyl-carrier protein] + UDP-N-acetyl-alpha-D-glucosamine <=> Acyl-carrier protein + UDP-3-O-(3-hydroxytetradecanoyl)-N-acetylglucosamine (R04567, EC 2.3.1.129). Catalysed by UDP-N-acetylglucosamine acyltransferase: lpxA (PYR68_08230).
(2) UDP-3-O-(3-hydroxytetradecanoyl)-N-acetylglucosamine <=> UDP-3-O-(3-hydroxytetradecanoyl)-D-glucosamine. UDP-3-O-(3-hydroxytetradecanoyl)-N-acetylglucosamine + H2O <=> UDP-3-O-(3-hydroxytetradecanoyl)-D-glucosamine + Acetate (R04587, EC 3.5.1.108). Catalysed by UDP-3-O-[3-hydroxymyristoyl] N-acetylglucosamine deacetylase: lpxC (PYR68_12640).
(3) UDP-3-O-(3-hydroxytetradecanoyl)-D-glucosamine <=> UDP-2,3-bis(3-hydroxytetradecanoyl)glucosamine. UDP-3-O-(3-hydroxytetradecanoyl)-D-glucosamine + (3R)-3-Hydroxytetradecanoyl-[acyl-carrier protein] <=> UDP-2,3-bis(3-hydroxytetradecanoyl)glucosamine + Acyl-carrier protein (R04550, EC 2.3.1.191). Catalysed by UDP-3-O-[3-hydroxymyristoyl] glucosamine N-acyltransferase: lpxD (PYR68_08220).
(4) UDP-2,3-bis(3-hydroxytetradecanoyl)glucosamine <=> Lipid X. UDP-2,3-bis(3-hydroxytetradecanoyl)glucosamine + H2O <=> UMP + Lipid X (R04549, EC 3.6.1.54). Catalysed by UDP-2,3-diacylglucosamine hydrolase: PYR68_08235.
(5) UDP-2,3-bis(3-hydroxytetradecanoyl)glucosamine + Lipid X <=> Lipid A disaccharide. UDP-2,3-bis(3-hydroxytetradecanoyl)glucosamine + Lipid X <=> UDP + Lipid A disaccharide (R04606, EC 2.4.1.182). Catalysed by lipid-A-disaccharide synthase: lpxB (PYR68_08240).
(6) Lipid A disaccharide <=> 2,3,2'3'-Tetrakis(3-hydroxytetradecanoyl)-D-glucosaminyl-1,6-beta-D-glucosamine 1,4'-bisphosphate. ATP + Lipid A disaccharide <=> ADP + 2,3,2'3'-Tetrakis(3-hydroxytetradecanoyl)-D-glucosaminyl-1,6-beta-D-glucosamine 1,4'-bisphosphate (R04657, EC 2.7.1.130). Catalysed by tetraacyldisaccharide 4'-kinase: lpxK (PYR68_02485).
(7) 2,3,2'3'-Tetrakis(3-hydroxytetradecanoyl)-D-glucosaminyl-1,6-beta-D-glucosamine 1,4'-bisphosphate <=> 3-Deoxy-D-manno-octulosonyl-lipid IV(A). 2,3,2'3'-Tetrakis(3-hydroxytetradecanoyl)-D-glucosaminyl-1,6-beta-D-glucosamine 1,4'-bisphosphate + CMP-3-deoxy-D-manno-octulosonate <=> 3-Deoxy-D-manno-octulosonyl-lipid IV(A) + CMP (R04658, EC 2.4.99.12). Catalysed by 3-deoxy-D-manno-octulosonic-acid transferase: waaA (PYR68_02475).
(8) 3-Deoxy-D-manno-octulosonyl-lipid IV(A) <=> KDO2-lipid IVA. 3-Deoxy-D-manno-octulosonyl-lipid IV(A) + CMP-3-deoxy-D-manno-octulosonate <=> KDO2-lipid IVA + CMP (R05074, EC 2.4.99.13). Catalysed by 3-deoxy-D-manno-octulosonic-acid transferase: waaA.
(9) KDO2-lipid IVA <=> Lauroyl-KDO2-lipid IV(A). Dodecanoyl-[acyl-carrier protein] + KDO2-lipid IVA <=> Lauroyl-KDO2-lipid IV(A) + Acyl-carrier protein (R05146, EC 2.3.1.241). Catalysed by Kdo2-lipid IVA lauroyltransferase/acyltransferase: PYR68_10705.
(10) Lauroyl-KDO2-lipid IV(A) <=> KDO2-lipid A. Reaction R05075. No gene is listed for this step.

Reaction sequence 54 (genes listed for only part of it):
(1) Cob(II)yrinate a,c diamide <=> Adenosyl cobyrinate a,c diamide. 2 ATP + 2 Cob(II)yrinate a,c diamide + [Reduced NADPH---hemoprotein reductase] <=> 2 Triphosphate + 2 Adenosyl cobyrinate a,c diamide + [Oxidized NADPH---hemoprotein reductase] (R12184, EC 2.5.1.17). Catalysed by cob(I)alamin adenosyltransferase: PYR68_17830; cob(I)alamin adenosyltransferase: cobO (PYR68_10780).
(2) Adenosyl cobyrinate a,c diamide <=> Adenosyl cobyrinate hexaamide. Adenosyl cobyrinate a,c diamide + 4 L-Glutamine + 4 ATP + 4 H2O <=> Adenosyl cobyrinate hexaamide + 4 L-Glutamate + 4 Orthophosphate + 4 ADP (R05225, EC 6.3.5.10). Catalysed by adenosylcobyric acid synthase: PYR68_10810.
(3) Adenosyl cobyrinate hexaamide <=> Adenosyl cobinamide. ATP + Adenosyl cobyrinate hexaamide + (R)-1-Aminopropan-2-ol <=> ADP + Orthophosphate + Adenosyl cobinamide (R07302, EC 6.3.1.10). Catalysed by cobalamin biosynthesis protein CobC: PYR68_10750; adenosylcobinamide-phosphate synthase: cbiB (PYR68_10745).
(4) Adenosyl cobinamide <=> Adenosyl cobinamide phosphate. Adenosyl cobinamide + ATP <=> Adenosyl cobinamide phosphate + ADP (R05221, EC 2.7.1.156). Catalysed by adenosylcobinamide kinase / adenosylcobinamide-phosphate guanylyltransferase: cobU (PYR68_10795). Alternatively: Adenosyl cobinamide + GTP <=> Adenosyl cobinamide phosphate + GDP (R06558, EC 2.7.1.156). Catalysed by adenosylcobinamide kinase / adenosylcobinamide-phosphate guanylyltransferase: cobU.
Alternative to steps 3-4: Adenosyl cobyrinate hexaamide <=> Adenosyl cobinamide phosphate. Adenosyl cobyrinate hexaamide + D-1-Aminopropan-2-ol O-phosphate + ATP <=> Adenosyl cobinamide phosphate + ADP + Orthophosphate (R06529, EC 6.3.1.10). Catalysed by cobalamin biosynthesis protein CobC: PYR68_10750; adenosylcobinamide-phosphate synthase: cbiB.
(5) Adenosyl cobinamide phosphate <=> Adenosine-GDP-cobinamide. Adenosyl cobinamide phosphate + GTP <=> Adenosine-GDP-cobinamide + Diphosphate (R05222, EC 2.7.7.62). Catalysed by adenosylcobinamide kinase / adenosylcobinamide-phosphate guanylyltransferase: cobU.
(6) New starting compound: Dimethylbenzimidazole <=> N1-(5-Phospho-alpha-D-ribosyl)-5,6-dimethylbenzimidazole. Nicotinate D-ribonucleotide + Dimethylbenzimidazole <=> Nicotinate + N1-(5-Phospho-alpha-D-ribosyl)-5,6-dimethylbenzimidazole + H+ (R04148, EC 2.4.2.21). Catalysed by nicotinate-nucleotide--dimethylbenzimidazole phosphoribosyltransferase: cobT (PYR68_10550).
(7) N1-(5-Phospho-alpha-D-ribosyl)-5,6-dimethylbenzimidazole <=> alpha-Ribazole. Reaction R04594. No gene is listed for this step.
(8) Adenosine-GDP-cobinamide + alpha-Ribazole <=> Cobamide coenzyme. Cobamide coenzyme + GMP <=> Adenosine-GDP-cobinamide + alpha-Ribazole (R05223, EC 2.7.8.26). Catalysed by adenosylcobinamide-GDP ribazoletransferase: PYR68_10555.

Reaction sequence 55 (genes listed for only part of it):
(1) GTP <=> 2,5-Diamino-6-(5-phospho-D-ribosylamino)pyrimidin-4(3H)-one. GTP + 4 H2O <=> Formate + 2,5-Diamino-6-(5-phospho-D-ribosylamino)pyrimidin-4(3H)-one + 2 Orthophosphate (R00425, EC 3.5.4.25). Catalysed by 3,4-dihydroxy 2-butanone 4-phosphate synthase / GTP cyclohydrolase II: ribB (PYR68_02935).
(2) 2,5-Diamino-6-(5-phospho-D-ribosylamino)pyrimidin-4(3H)-one <=> 5-Amino-6-(5'-phosphoribosylamino)uracil. 2,5-Diamino-6-(5-phospho-D-ribosylamino)pyrimidin-4(3H)-one + H2O <=> 5-Amino-6-(5'-phosphoribosylamino)uracil + Ammonia (R03459, EC 3.5.4.26). Catalysed by diaminohydroxyphosphoribosylaminopyrimidine deaminase / 5-amino-6-(5-phosphoribosylamino)uracil reductase: ribD (PYR68_05860).
(3) 5-Amino-6-(5'-phosphoribosylamino)uracil <=> 5-Amino-6-(5'-phospho-D-ribitylamino)uracil. 5-Amino-6-(5'-phospho-D-ribitylamino)uracil + NADP+ <=> 5-Amino-6-(5'-phosphoribosylamino)uracil + NADPH + H+ (R03458, EC 1.1.1.193). Catalysed by diaminohydroxyphosphoribosylaminopyrimidine deaminase / 5-amino-6-(5-phosphoribosylamino)uracil reductase: ribD.
(4) 5-Amino-6-(5'-phospho-D-ribitylamino)uracil <=> 5-Amino-6-(1-D-ribitylamino)uracil. Reaction R07280. No gene is listed for this step.
(5) New starting compound: D-Ribulose 5-phosphate <=> L-3,4-Dihydroxybutan-2-one 4-phosphate. D-Ribulose 5-phosphate <=> L-3,4-Dihydroxybutan-2-one 4-phosphate + Formate (R07281, EC 4.1.99.12). Catalysed by 3,4-dihydroxy 2-butanone 4-phosphate synthase / GTP cyclohydrolase II: ribB.
(6) 5-Amino-6-(1-D-ribitylamino)uracil + L-3,4-Dihydroxybutan-2-one 4-phosphate <=> 6,7-Dimethyl-8-(D-ribityl)lumazine. 5-Amino-6-(1-D-ribitylamino)uracil + L-3,4-Dihydroxybutan-2-one 4-phosphate <=> 6,7-Dimethyl-8-(D-ribityl)lumazine + 2 H2O + Orthophosphate (R04457, EC 2.5.1.78). Catalysed by 6,7-dimethyl-8-ribityllumazine synthase: ribH (PYR68_05945), PYR68_11880.
(7) 6,7-Dimethyl-8-(D-ribityl)lumazine <=> Riboflavin. 2 6,7-Dimethyl-8-(D-ribityl)lumazine <=> Riboflavin + 5-Amino-6-(1-D-ribitylamino)uracil (R00066, EC 2.5.1.9). Catalysed by riboflavin synthase: PYR68_05865.
(8) Riboflavin <=> FMN. ATP + Riboflavin <=> ADP + FMN (R00549, EC 2.7.1.26). Catalysed by riboflavin kinase / FMN adenylyltransferase: PYR68_02405.
(9) FMN <=> FAD. ATP + FMN <=> Diphosphate + FAD (R00161, EC 2.7.7.2). Catalysed by riboflavin kinase / FMN adenylyltransferase: PYR68_02405.

Reaction sequence 56 (genes listed for only part of it):
(1) L-Aspartate <=> 4-Phospho-L-aspartate. Reaction R00480 (PYR68_17665), as in step 1 of reaction sequence 8.
(2) 4-Phospho-L-aspartate <=> L-Aspartate 4-semialdehyde. Reaction R02291 (PYR68_19535), as in step 2 of reaction sequence 8.
(3) L-Aspartate 4-semialdehyde <=> L-Homoserine. Reaction R01773 (PYR68_07760), as in step 3 of reaction sequence 17. Alternatively: Reaction R01775 (PYR68_07760), as in step 3 of reaction sequence 17.
(4) L-Homoserine <=> O-Succinyl-L-homoserine. Succinyl-CoA + L-Homoserine <=> CoA + O-Succinyl-L-homoserine (R01777, EC 2.3.1.46). Catalysed by homoserine O-succinyltransferase/O-acetyltransferase: metA (PYR68_19175).
(5) O-Succinyl-L-homoserine <=> L-Cystathionine. Reaction R03260. No gene is listed for this step.
(6) From the product of step 3: L-Homoserine <=> O-Phospho-L-homoserine. Reaction R01771 (PYR68_03065), as in step 4 of reaction sequence 17.
(7) O-Phospho-L-homoserine <=> L-Cystathionine. Reaction R13363. No gene is listed for this step.
(8) L-Cystathionine <=> L-Homocysteine. L-Cystathionine + H2O <=> L-Homocysteine + Ammonia + Pyruvate (R01286, EC 4.4.1.13). Catalysed by cysteine-S-conjugate beta-lyase: PYR68_08020; cysteine-S-conjugate beta-lyase: PYR68_10935.
(9) L-Homocysteine <=> L-Methionine. 5-Methyltetrahydrofolate + L-Homocysteine <=> Tetrahydrofolate + L-Methionine (R00946, EC 2.1.1.13). Catalysed by 5-methyltetrahydrofolate--homocysteine methyltransferase: metH (PYR68_12955).

Reaction sequence 57 (genes listed for only part of it):
(1) L-Glutamate <=> L-Glutamyl-tRNA(Glu). tRNA(Glu) + L-Glutamate + ATP <=> L-Glutamyl-tRNA(Glu) + Diphosphate + AMP (R05578, EC 6.1.1.17). Catalysed by glutamyl-tRNA synthetase: gltX (PYR68_16870).
(2) L-Glutamyl-tRNA(Glu) <=> (S)-4-Amino-5-oxopentanoate. Reaction R04109. No gene is listed for this step.
(3) (S)-4-Amino-5-oxopentanoate <=> 5-Aminolevulinate. Reaction R02272. No gene is listed for this step.
(4) 5-Aminolevulinate <=> Porphobilinogen. 2 5-Aminolevulinate <=> Porphobilinogen + 2 H2O (R00036, EC 4.2.1.24). Catalysed by porphobilinogen synthase: hemB (PYR68_05830).
(5) Porphobilinogen <=> Hydroxymethylbilane. 4 Porphobilinogen + H2O <=> Hydroxymethylbilane + 4 Ammonia (R00084, EC 2.5.1.61). Catalysed by hydroxymethylbilane synthase: hemC (PYR68_18515).
(6) Hydroxymethylbilane <=> Uroporphyrinogen III. Hydroxymethylbilane <=> Uroporphyrinogen III + H2O (R03165, EC 4.2.1.75). Catalysed by uroporphyrinogen-III synthase: PYR68_18520.
(7) Uroporphyrinogen III <=> Coproporphyrinogen III. Uroporphyrinogen III <=> Coproporphyrinogen III + 4 CO2 (R03197, EC 4.1.1.37). Catalysed by uroporphyrinogen decarboxylase: hemE (PYR68_19675).
(8) Coproporphyrinogen III <=> Protoporphyrinogen IX. Coproporphyrinogen III + Oxygen <=> Protoporphyrinogen IX + 2 CO2 + 2 H2O (R03220, EC 1.3.3.3). Catalysed by coproporphyrinogen III oxidase: hemF (PYR68_13620).
(9) Protoporphyrinogen IX <=> Protoporphyrin. Protoporphyrinogen IX + 3 Acceptor <=> Protoporphyrin + 3 Reduced acceptor (R12605, EC 1.3.99.-). Catalysed by protoporphyrinogen IX oxidase: hemJ (PYR68_19670).
(10) Protoporphyrin <=> Heme. Protoporphyrin + Fe2+ <=> Heme + 2 H+ (R00310, EC 4.98.1.1). Catalysed by protoporphyrin/coproporphyrin ferrochelatase: hemH (PYR68_16280).

Reaction sequence 58:
(1) D-Glyceraldehyde 3-phosphate + Pyruvate <=> 1-Deoxy-D-xylulose 5-phosphate. Pyruvate + D-Glyceraldehyde 3-phosphate <=> 1-Deoxy-D-xylulose 5-phosphate + CO2 (R05636, EC 2.2.1.7). Catalysed by 1-deoxy-D-xylulose-5-phosphate synthase: dxs (PYR68_02845).
(2) 1-Deoxy-D-xylulose 5-phosphate <=> 2-C-Methyl-D-erythritol 4-phosphate. 2-C-Methyl-D-erythritol 4-phosphate + NADP+ <=> 1-Deoxy-D-xylulose 5-phosphate + NADPH + H+ (R05688, EC 1.1.1.267). Catalysed by 1-deoxy-D-xylulose-5-phosphate reductoisomerase: dxr (PYR68_18120).
(3) 2-C-Methyl-D-erythritol 4-phosphate <=> 4-(Cytidine 5'-diphospho)-2-C-methyl-D-erythritol. 2-C-Methyl-D-erythritol 4-phosphate + CTP <=> 4-(Cytidine 5'-diphospho)-2-C-methyl-D-erythritol + Diphosphate (R05633, EC 2.7.7.60). Catalysed by 2-C-methyl-D-erythritol 4-phosphate cytidylyltransferase / 2-C-methyl-D-erythritol 2,4-cyclodiphosphate synthase: PYR68_08360.
(4) 4-(Cytidine 5'-diphospho)-2-C-methyl-D-erythritol <=> 2-Phospho-4-(cytidine 5'-diphospho)-2-C-methyl-D-erythritol. 4-(Cytidine 5'-diphospho)-2-C-methyl-D-erythritol + ATP <=> 2-Phospho-4-(cytidine 5'-diphospho)-2-C-methyl-D-erythritol + ADP (R05634, EC 2.7.1.148). Catalysed by 4-diphosphocytidyl-2-C-methyl-D-erythritol kinase: PYR68_02625.
(5) 2-Phospho-4-(cytidine 5'-diphospho)-2-C-methyl-D-erythritol <=> 2-C-Methyl-D-erythritol 2,4-cyclodiphosphate. 2-Phospho-4-(cytidine 5'-diphospho)-2-C-methyl-D-erythritol <=> 2-C-Methyl-D-erythritol 2,4-cyclodiphosphate + CMP (R05637, EC 4.6.1.12). Catalysed by 2-C-methyl-D-erythritol 4-phosphate cytidylyltransferase / 2-C-methyl-D-erythritol 2,4-cyclodiphosphate synthase: PYR68_08360.

The pathway described above: Metabolic pathways - Rhizobium croatiense
KEGG pathway rct01100
